One subsystem of MCF7model_modified (SysBioChalmers/EnzymeConstrained_humanModels), a genome-scale metabolic model of Homo sapiens: 24 reactions and 19 genes.

1. HMR_1080, EC 3.3.2.6, 3.4.11.6
   H2O + leukotriene A4 -> leukotriene B4  (cytosol)
   Genes: LTA4H or RNPEP

2. HMR_1100, EC 1.1.1.184
   leukotriene B4 + NAD+ -> 12-keto-LTB4 + H+ + NADH  (cytosol)
   Genes: DHRS4 or CBR1 or CBR3

3. HMR_1228, EC 1.3.1.-
   12-keto-LTB4 + H+ + NADH -> 10,11-dihydro-12-oxo-LTB4 + NAD+  (cytosol)
   Genes: PTGR1 or HSD17B12

4. HMR_1231, EC 1.1.1.184
   10,11-dihydro-12-oxo-LTB4 + H+ + NADPH -> 10,11-dihydro-LTB4 + NADP+  (cytosol)
   Genes: DHRS4 or CBR1 or CBR3

5. HMR_1234, EC 1.14.13.30
   10,11-dihydro-LTB4 + H+ + NADPH + O2 -> 20-OH-10,11-dihydro-LTB4 + H2O + NADP+  (cytosol)
   Genes: CYP4F11 or CYP4F22

6. HMR_1236, EC 1.14.13.30
   20-OH-10,11-dihydro-LTB4 + H+ + NADPH + O2 -> 10,11-dihydro-20-dihydroxy-LTB4 + H2O + NADP+  (cytosol)
   Genes: CYP4F11 or CYP4F22

7. HMR_1238, EC 1.14.13.30
   10,11-dihydro-20-dihydroxy-LTB4 + H+ + NADPH + O2 -> 10,11-dihydro-20-trihydroxy-LTB4 + H2O + NADP+  (cytosol)
   Genes: CYP4F11 or CYP4F22

8. HMR_1241
   10,11-dihydro-20-trihydroxy-LTB4 <-> 20-COOH-10,11-dihydro-LTB4 + H2O  (cytosol)

9. HMR_1244, EC 1.1.1.184
   20-COOH-10,11-dihydro-LTB4 + NADP+ -> 20-COOH-LTB4 + H+ + NADPH  (cytosol)
   Genes: DHRS4 or CBR1 or CBR3

10. HMR_1132, EC 1.2.1.3
   20-COOH-LTB4 + H+ + NADH <-> 20-oxo-LTB4 + H2O + NAD+  (cytosol)
   Genes: ALDH3A2 or ALDH1B1 or ALDH9A1 or ALDH7A1

11. Alcohol Dehydrogenase, EC 1.1.1.1
   20-OH-LTB4 + NAD+ <-> 20-oxo-LTB4 + H+ + NADH  (cytosol)
   Genes: ADHFE1 or ADH5

12. Leukotriene-B4 20-Monooxygenase, EC 1.14.13.30
   H+ + leukotriene B4 + NADPH + O2 -> 20-OH-LTB4 + H2O + NADP+  (cytosol)
   Genes: CYP4F11 or CYP4F22

13. Leukotriene-C4 Synthase, EC 4.4.1.20
   GSH + leukotriene A4 -> leukotriene C4  (cytosol)
   Genes: LTC4S

14. Gamma-Glutamyltransferase, EC 2.3.2.2
   leukotriene C4 -> 5-L-gamma-glutamyl + LTD4  (extracellular)
   Genes: GGT5 or GGT1 or GGT7

15. Leukotriene-B4 20-Monooxygenase, EC 1.14.13.30
   H+ + leukotriene B4 + NADPH + O2 -> 20-OH-LTB4 + H2O + NADP+  (mitochondria)
   Genes: CYP4F11 or CYP4F22

16. HMR_1130, EC 1.1.1.1
   20-OH-LTB4 + NAD+ <-> 20-oxo-LTB4 + H+ + NADH  (mitochondria)
   Genes: ADHFE1 or ADH5

17. HMR_1133, EC 1.2.1.3
   20-COOH-LTB4 + H+ + NADH <-> 20-oxo-LTB4 + H2O + NAD+  (mitochondria)
   Genes: ALDH3A2 or ALDH1B1 or ALDH9A1 or ALDH7A1

18. HMR_1128, EC 1.14.13.30
   H+ + leukotriene B4 + NADPH + O2 -> 20-OH-LTB4 + H2O + NADP+  (endoplasmic reticulum)
   Genes: CYP4F11 or CYP4F22

19. HMR_1131, EC 1.1.1.1
   20-OH-LTB4 + NAD+ <-> 20-oxo-LTB4 + H+ + NADH  (endoplasmic reticulum)
   Genes: ADHFE1 or ADH5

20. HMR_1134, EC 1.2.1.3
   20-COOH-LTB4 + H+ + NADH <-> 20-oxo-LTB4 + H2O + NAD+  (endoplasmic reticulum)
   Genes: ALDH3A2 or ALDH1B1 or ALDH9A1 or ALDH7A1

21. HMR_1138, EC 1.14.13.30
   20-OH-LTB4 + H+ + NADPH + O2 -> 20-dihydroxy-LTB4 + H2O + NADP+  (endoplasmic reticulum)
   Genes: CYP4F11 or CYP4F22

22. HMR_1140, EC 1.14.13.30
   20-dihydroxy-LTB4 + H+ + NADPH + O2 -> 20-trihydroxy-LTB4 + H2O + NADP+  (endoplasmic reticulum)
   Genes: CYP4F11 or CYP4F22

23. HMR_1142
   20-COOH-LTB4 + H2O <-> 20-trihydroxy-LTB4  (endoplasmic reticulum)

24. HMR_1245, EC 1.1.1.184
   20-COOH-10,11-dihydro-LTB4 + NADP+ -> 20-COOH-LTB4 + H+ + NADPH  (mitochondria)
   Genes: DHRS4 or CBR1 or CBR3

Subsystem: Leukotriene metabolism